# Thiamine metabolism - Brucella canis RM6/66
KEGG pathway bcar00730
Organism: Brucella canis RM6/66 (Prokaryotes > Bacteria > Alphaproteobacteria > Brucella)
Genes are placed on KEGG's reference pathway by orthology. The organism may not use every step.
Class: Metabolism > Metabolism of cofactors and vitamins

[Thiamine salvage pathway, HMP/HET => TMP (module M00899, partly present)]
1) 5-(2-Hydroxyethyl)-4-methylthiazole => 4-Methyl-5-(2-phosphooxyethyl)thiazole. Reaction R04448. No gene is listed for this step.
2) New starting compound: 4-Amino-5-hydroxymethyl-2-methylpyrimidine => 4-Amino-2-methyl-5-(phosphooxymethyl)pyrimidine. ATP + 4-Amino-5-hydroxymethyl-2-methylpyrimidine <=> ADP + 4-Amino-2-methyl-5-(phosphooxymethyl)pyrimidine (R03471, EC 2.7.1.49). Catalysed by hydroxymethylpyrimidine/phosphomethylpyrimidine kinase: thiD (DK60_317).
3) 4-Amino-2-methyl-5-(phosphooxymethyl)pyrimidine => 4-Amino-5-hydroxymethyl-2-methylpyrimidine diphosphate. ATP + 4-Amino-2-methyl-5-(phosphooxymethyl)pyrimidine <=> ADP + 4-Amino-5-hydroxymethyl-2-methylpyrimidine diphosphate (R04509, EC 2.7.4.7). Catalysed by hydroxymethylpyrimidine/phosphomethylpyrimidine kinase: thiD.
4) 4-Amino-5-hydroxymethyl-2-methylpyrimidine diphosphate + 4-Methyl-5-(2-phosphooxyethyl)thiazole => Thiamin monophosphate. 4-Amino-5-hydroxymethyl-2-methylpyrimidine diphosphate + 4-Methyl-5-(2-phosphooxyethyl)thiazole <=> Diphosphate + Thiamin monophosphate (R03223, EC 2.5.1.3). Catalysed by thiamine-phosphate pyrophosphorylase: thiE (DK60_313), DK60_1714.

[Further reactions]
- 1-Deoxy-D-xylulose 5-phosphate + Iminoglycine + Thiocarboxy-[sulfur-carrier protein] => 2-[(2R,5Z)-2-Carboxy-4-methylthiazol-5(2H)-ylidene]ethyl phosphate. 1-Deoxy-D-xylulose 5-phosphate + Iminoglycine + Thiocarboxy-[sulfur-carrier protein] <=> 2-[(2R,5Z)-2-Carboxy-4-methylthiazol-5(2H)-ylidene]ethyl phosphate + Sulfur-carrier protein + 2 H2O (R10247, EC 2.8.1.10). Catalysed by thiazole synthase: DK60_314.
- 4-Amino-5-hydroxymethyl-2-methylpyrimidine diphosphate + 2-(2-Carboxy-4-methylthiazol-5-yl)ethyl phosphate => Thiamin monophosphate. 4-Amino-5-hydroxymethyl-2-methylpyrimidine diphosphate + 2-(2-Carboxy-4-methylthiazol-5-yl)ethyl phosphate <=> Thiamin monophosphate + Diphosphate + CO2 (R10712, EC 2.5.1.3). Catalysed by thiamine-phosphate pyrophosphorylase: thiE, DK60_1714.
- Glycine => Iminoglycine. Glycine + Oxygen <=> Iminoglycine + Hydrogen peroxide (R07463, EC 1.4.3.19). Catalysed by glycine oxidase: thiO (DK60_316).
- Thiamin monophosphate => Thiamine. Thiamin monophosphate + H2O <=> Thiamine + Orthophosphate (R02135, EC 3.1.3.1). Catalysed by alkaline phosphatase: phoA (DK60_1245).
- Thiamine => Thiamin diphosphate. ATP + Thiamine <=> AMP + Thiamin diphosphate (R00619, EC 2.7.6.2). Catalysed by thiamine pyrophosphokinase: DK60_1756.
- Thiamin diphosphate => Thiamin triphosphate. Thiamin diphosphate + ADP <=> Thiamin triphosphate + AMP (R11319, EC 2.7.4.3). Catalysed by adenylate kinase: DK60_1256, DK60_792.
- Thiamine => 4-Amino-5-hydroxymethyl-2-methylpyrimidine + 5-(2-Hydroxyethyl)-4-methylthiazole. Thiamine + H2O <=> 4-Amino-5-hydroxymethyl-2-methylpyrimidine + 5-(2-Hydroxyethyl)-4-methylthiazole + H+ (R02133, EC 3.5.99.2). Catalysed by thiaminase (transcriptional activator TenA): tenA (DK60_311).
- 4-Amino-5-aminomethyl-2-methylpyrimidine => 4-Amino-5-hydroxymethyl-2-methylpyrimidine. 4-Amino-5-aminomethyl-2-methylpyrimidine + H2O <=> 4-Amino-5-hydroxymethyl-2-methylpyrimidine + Ammonia (R09993, EC 3.5.99.2). Catalysed by thiaminase (transcriptional activator TenA): tenA.
- D-Glyceraldehyde 3-phosphate + Pyruvate => 1-Deoxy-D-xylulose 5-phosphate. Pyruvate + D-Glyceraldehyde 3-phosphate <=> 1-Deoxy-D-xylulose 5-phosphate + CO2 (R05636, EC 2.2.1.7). Catalysed by 1-deoxy-D-xylulose-5-phosphate synthase: dxs (DK60_520).
- [Enzyme]-cysteine + L-Cysteine => [Enzyme]-S-sulfanylcysteine. [Enzyme]-cysteine + L-Cysteine <=> [Enzyme]-S-sulfanylcysteine + L-Alanine (R07460, EC 2.8.1.7). Catalysed by cysteine desulfurase: DK60_983.

[Compounds on the reference map, across all species]
NAD+; Pyridoxal phosphate; Pyruvate; Glycine; Thiamin diphosphate; L-Tyrosine; L-Cysteine; D-Glyceraldehyde 3-phosphate; Thiamine; Thiamin monophosphate; 4-Amino-5-hydroxymethyl-2-methylpyrimidine; Thiamine acetic acid; Thiamin triphosphate; Aminoimidazole ribotide; 5-(2-Hydroxyethyl)-4-methylthiazole; 4-Methyl-5-(2-phosphooxyethyl)thiazole; 4-Amino-2-methyl-5-(phosphooxymethyl)pyrimidine; 4-Amino-5-hydroxymethyl-2-methylpyrimidine diphosphate; Thiamine aldehyde; 1-Deoxy-D-xylulose 5-phosphate; Iminoglycine; Sulfur-carrier protein; [Enzyme]-cysteine; [Enzyme]-S-sulfanylcysteine; Adenylyl-[sulfur-carrier protein]; Thiocarboxy-[sulfur-carrier protein]; N-Formyl-4-amino-5-aminomethyl-2-methylpyrimidine; 2-[(2R,5Z)-2-Carboxy-4-methylthiazol-5(2H)-ylidene]ethyl phosphate; 2-(2-Carboxy-4-methylthiazol-5-yl)ethyl phosphate; 4-Amino-5-aminomethyl-2-methylpyrimidine; ADP-5-ethyl-4-methylthiazole-2-carboxylate

[Related pathways]
- Glycolysis / Gluconeogenesis; Purine metabolism; Glycine, serine and threonine metabolism; Cysteine and methionine metabolism; Phenylalanine, tyrosine and tryptophan biosynthesis; Vitamin B6 metabolism
